Path2Models BMID000000140642: Ubiquinone and other terpenoid-quinone biosynthesis
Organism: Rothia dentocariosa (strain ATCC 17931 / CDC X599 / XDIA)
18 reactions and 14 genes.
The model assigns no subsystems; reactions are grouped by the KEGG pathway of their KEGG reaction, so a group may be only a fragment of its pathway. Arrows are two-way because the pipeline did not curate directions.

1. 4-(2-carboxyphenyl)-4-oxobutanoyl-CoA dehydratase (cyclizing), EC 4.1.3.36
   H2O + 1,4-dihydroxy-2-naphthoyl-CoA(4-) <=> H(+) + 4-(2'-carboxyphenyl)-4-oxobutyryl-CoA  (intracellular)
   Genes: HMPREF0733_RS02010 [HMPREF0733_10422] or MetaCyc_GHPW_430_MONOMER

2. O-Succinylbenzoate:CoA ligase (AMP-forming), EC 6.2.1.26
   diphosphate(3-) + AMP + 4-(2'-carboxyphenyl)-4-oxobutyryl-CoA <=> CoA + 2-succinatobenzoate + ATP  (intracellular)
   Genes: HMPREF0733_RS02015 [HMPREF0733_10423] or MetaCyc_GHPW_431_MONOMER

3. (1R,6R)-6-hydroxy-2-succinylcyclohexa-2,4-diene-1-carboxylate hydrolyase (2-succinylbenzoate-forming), EC 4.2.1.113
   2-succinatobenzoate + H2O <=> (1R,6R)-2-(3-carboxylatopropanoyl)-6-hydroxycyclohexa-2,4-diene-1-carboxylate  (intracellular)
   Genes: HMPREF0733_RS01970 [HMPREF0733_10413] or MetaCyc_GHPW_421_MONOMER

4. 2-succinyl-6-hydroxy-2,4-cyclohexadiene-1-carboxylate synthase, EC 4.2.99.20
   (1R,6R)-2-(3-carboxylatopropanoyl)-6-hydroxycyclohexa-2,4-diene-1-carboxylate + pyruvate <=> 2-succinyl-5-enolpyruvyl-6-hydroxy-3-cyclohexene-1-carboxylate  (intracellular)

5. 2-succinyl-5-enolpyruvyl-6-hydroxy-3-cyclohexene-1-carboxylate synthase, EC 2.2.1.9
   H(+) + 2-oxoglutarate + isochorismate(2-) <=> CO(2) + 2-succinyl-5-enolpyruvyl-6-hydroxy-3-cyclohexene-1-carboxylate  (intracellular)
   Genes: menD [HMPREF0733_10414] or MetaCyc_GHPW_422_MONOMER

6. all-trans-polyprenyl diphosphate:1,4-dihydroxy-2-naphthoate polyprenyltransferase, EC 2.5.1.74
   1,4-dihydroxy-2-naphthoate + all-trans-Octaprenyl diphosphate <=> diphosphate(3-) + CO(2) + 2-Demethylmenaquinone  (intracellular)
   Genes: HMPREF0733_RS02020 [HMPREF0733_10424]

7. S-adenosyl-L-methione:demethylmenaquinone methyltransferase, EC 2.1.1.163
   H(+) + S-adenosyl-L-homocysteine + Menaquinone <=> S-adenosyl-L-methionine + 2-Demethylmenaquinone  (intracellular)
   Genes: HMPREF0733_RS01940 [HMPREF0733_10407]

8. R06859, EC 2.1.1.163
   H(+) + Phylloquinone + S-adenosyl-L-homocysteine <=> S-adenosyl-L-methionine + demethylphylloquinone  (intracellular)
   Genes: HMPREF0733_RS01940 [HMPREF0733_10407]

9. R06858, EC 2.5.1.-
   1,4-dihydroxy-2-naphthoate + Phytyl diphosphate <=> diphosphate(3-) + CO(2) + demethylphylloquinone  (intracellular)
   Genes: HMPREF0733_RS02020 [HMPREF0733_10424]

10. 3-octaprenyl-4-hydroxybenzoate carboxy-lyase, EC 4.1.1.-
   H(+) + 4-hydroxy-3-octaprenylbenzoate <=> CO(2) + 2-octaprenylphenol  (intracellular)

11. R04987, EC 1.14.13.-
   3-(all-trans-octaprenyl)benzene-1,2-diol + H2O + NADP(+) <=> H(+) + 2-octaprenylphenol + dioxygen + NADPH  (intracellular)

12. all-trans-octaprenyl-diphosphate:4-hydroxybenzoate 3-octaprenyltransferase, EC 2.5.1.-, 2.5.1.39
   4-hydroxybenzoate + all-trans-Octaprenyl diphosphate <=> diphosphate(3-) + 4-hydroxy-3-octaprenylbenzoate  (intracellular)

13. R08774, EC 2.1.1.201
   S-adenosyl-L-homocysteine + 2-Polyprenyl-3-methyl-6-methoxy-1,4-benzoquinone <=> S-adenosyl-L-methionine + 2-Polyprenyl-6-methoxy-1,4-benzoquinone  (intracellular)
   Genes: HMPREF0733_RS01940 [HMPREF0733_10407]

14. methyltransferase, EC 2.1.1.163, 2.1.1.201
   H(+) + S-adenosyl-L-homocysteine + 2-Octaprenyl-3-methyl-6-methoxy-1,4-benzoquinone <=> S-adenosyl-L-methionine + 6-methoxy-2-octaprenyl-1,4-benzoquinone  (intracellular)
   Genes: HMPREF0733_RS01940 [HMPREF0733_10407]

15. S-adenosyl-L-methionine:3-(all-trans-octaprenyl)benzene-1,2-diol 2-O-methyltransferase, EC 2.1.1.222, 2.1.1.64
   H(+) + 2-methoxy-6-(all-trans-octaprenyl)phenol + S-adenosyl-L-homocysteine <=> S-adenosyl-L-methionine + 3-(all-trans-octaprenyl)benzene-1,2-diol  (intracellular)
   Genes: MetaCyc_GHPW_548_MONOMER

16. chorismate hydroxymutase, EC 5.4.4.2, 5.4.99.6
   chorismate(2-) <=> isochorismate(2-)  (intracellular)
   Genes: HMPREF0733_RS02655 [HMPREF0733_10557] or MetaCyc_GHPW_567_MONOMER

17. L-tyrosine:2-oxoglutarate aminotransferase, EC 2.6.1.1, 2.6.1.5, 2.6.1.57, 2.6.1.9
   2-oxoglutarate + L-tyrosine zwitterion <=> 3-(4-hydroxyphenyl)pyruvate + L-glutamate  (intracellular)
   Genes: HMPREF0733_RS02960 [HMPREF0733_10626]

18. 1,4-dihydroxy-2-naphthoyl-CoA hydrolase, EC 3.1.2.28
   H2O + 1,4-dihydroxy-2-naphthoyl-CoA(4-) <=> H(+) + CoA + 1,4-dihydroxy-2-naphthoate  (intracellular)

Genes: HMPREF0733_RS02010, MetaCyc_GHPW_430_MONOMER, HMPREF0733_RS02015, MetaCyc_GHPW_431_MONOMER, HMPREF0733_RS01970, MetaCyc_GHPW_421_MONOMER, menD, MetaCyc_GHPW_422_MONOMER, HMPREF0733_RS02655, MetaCyc_GHPW_567_MONOMER, HMPREF0733_RS01940, HMPREF0733_RS02020, HMPREF0733_RS02960, MetaCyc_GHPW_548_MONOMER